One subsystem of CC (cumbof/muODE), a genome-scale metabolic model of an organism or community that the file does not name: 21 reactions and 8 genes.

1. acetyl-CoA:phosphate acetyltransferase, EC 2.3.1.8
   Phosphate + Acetyl-CoA <=> CoA + Acetylphosphate  (cytosol)
   Genes: CP102277_1_2319 or CP102277_1_856

2. ATP:acetate phosphotransferase, EC 2.7.2.1
   ATP + Acetate <=> ADP + Acetylphosphate  (cytosol)
   Genes: CP102277_1_1346

3. Ethanol:NAD+ oxidoreductase, EC 1.1.1.1
   NAD + Ethanol <=> H+ + NADH + Acetaldehyde  (cytosol)
   Genes: CP102277_1_1057 or CP102277_1_1377 or CP102277_1_2149

4. Glycerol:NAD+ oxidoreductase, EC 1.1.1.21
   NAD + Glycerol <=> H+ + NADH + D-Glyceraldehyde  (cytosol)
   Genes: CP102277_1_1057 or CP102277_1_1377 or CP102277_1_2033 or CP102277_1_2149 or CP102277_1_2220

5. ATP:propanoate phosphotransferase, EC 2.7.2.15, 2.7.2.1
   ATP + Propionate <=> ADP + Propionyl phosphate  (cytosol)
   Genes: CP102277_1_1346

6. Retinol:NAD+ oxidoreductase, EC 1.1.1.1
   NAD + Retinol <=> H+ + NADH + Retinal  (cytosol)
   Genes: CP102277_1_1057 or CP102277_1_1377 or CP102277_1_2149

7. (R)-Mevalonate:NAD+ oxidoreductase, EC 1.1.1.1
   NADH + Mevaldate => NAD + Mevalonic acid  (cytosol)
   Genes: CP102277_1_1057 or CP102277_1_1377 or CP102277_1_2149

8. Propane-1,3-diol:NAD+ 1-oxidoreductase, EC 1.1.1.1
   H+ + NADH + Propanal <=> NAD + Optal  (cytosol)
   Genes: CP102277_1_1057 or CP102277_1_1377 or CP102277_1_2149

9. Phenylethylalcohol:NAD+ oxidoreductase, EC 1.1.1.1
   NAD + 2-phenylethanol <=> H+ + NADH + alpha-Tolualdehyde  (cytosol)
   Genes: CP102277_1_1057 or CP102277_1_1377 or CP102277_1_2149

10. 4-Hydroxyphenylethanol:NAD+ oxidoreductase, EC 1.1.1.1
   NAD + Tyrosol <=> H+ + NADH + 4-Hydroxyphenylacetaldehyde  (cytosol)
   Genes: CP102277_1_1057 or CP102277_1_1377 or CP102277_1_2149

11. rxn03282, EC 1.1.1.1
   NAD + 5beta-Cholestane-3alpha,7alpha,26-triol <=> H+ + NADH + 3alpha,7alpha-Dihydroxy-5beta-cholestan-26-al  (cytosol)
   Genes: CP102277_1_1057 or CP102277_1_1377 or CP102277_1_2149

12. 3,4-Dihydroxyphenylethyleneglycol:NAD+ oxidoreductase, EC 1.1.1.1
   NAD + 3,4-Dihydroxyphenylethyleneglycol <=> H+ + NADH + 3,4-Dihydroxymandelaldehyde  (cytosol)
   Genes: CP102277_1_1057 or CP102277_1_1377 or CP102277_1_2149

13. 3-Methylbutanol:NAD(P) oxidoreductase, EC 1.1.1.1
   NAD + Isoamyl alcohol <=> H+ + NADH + 3-Methylbutanal  (cytosol)
   Genes: CP102277_1_1057 or CP102277_1_1377 or CP102277_1_2149

14. 1-hydroxymethylnaphthalene:NAD+ oxidoreductase, EC 1.1.1.1
   NAD + 1-Naphthalenemethanol <=> H+ + NADH + 1-Naphthaldehyde  (cytosol)
   Genes: CP102277_1_1057 or CP102277_1_1377 or CP102277_1_2149

15. (2-naphthyl)methanol:NAD+ oxidoreductase, EC 1.1.1.1
   NAD + (2-Naphthyl)methanol <=> H+ + NADH + 2-Naphthaldehyde  (cytosol)
   Genes: CP102277_1_1057 or CP102277_1_1377 or CP102277_1_2149

16. Trichloroethanol:NAD+ oxidoreductase, EC 1.1.1.1
   H+ + NADH + Chloral hydrate => H2O + NAD + Trichloroethanol  (cytosol)
   Genes: CP102277_1_1057 or CP102277_1_1377 or CP102277_1_2149

17. alcophosphamide:NAD+ oxidoreductase, EC 1.1.1.1
   H+ + NADH + Aldophosphamide <=> NAD + Alcophosphamide  (cytosol)
   Genes: CP102277_1_1057 or CP102277_1_1377 or CP102277_1_2149

18. 2-phenyl-1,3-propanediol monocarbamate:NAD+ oxidoreductase, EC 1.1.1.1
   NAD + 2-Phenyl-1,3-propanediol monocarbamate <=> H+ + NADH + 3-Carbamoyl-2-phenylpropionaldehyde  (cytosol)
   Genes: CP102277_1_1057 or CP102277_1_1377 or CP102277_1_2149

19. 4-hydroxy-5-phenyltetrahydro-1,3-oxazin-2-one:NAD+ oxidoreductase, EC 1.1.1.1
   NAD + 4-Hydroxy-5-phenyltetrahydro-1,3-oxazin-2-one <=> H+ + NADH + 5-Phenyl-1,3-oxazinane-2,4-dione  (cytosol)
   Genes: CP102277_1_1057 or CP102277_1_1377 or CP102277_1_2149

20. trans-3-Chloro-2-propene-1-ol:NAD+ oxidoreductase, EC 1.1.1.1
   NAD + trans-3-Chloro-2-propene-1-ol <=> H+ + NADH + 3-Chloroallyl aldehyde  (cytosol)
   Genes: CP102277_1_1057 or CP102277_1_1377 or CP102277_1_2149

21. cis-3-Chloro-2-propene-1-ol:NAD+ oxidoreductase, EC 1.1.1.1
   NAD + cis-3-Chloro-2-propene-1-ol <=> H+ + NADH + cis-3-Chloroallyl aldehyde  (cytosol)
   Genes: CP102277_1_1057 or CP102277_1_1377 or CP102277_1_2149

Genes: CP102277_1_2319, CP102277_1_856, CP102277_1_1346, CP102277_1_1057, CP102277_1_1377, CP102277_1_2149, CP102277_1_2033, CP102277_1_2220

Subsystem: ethanolamine utilization